Folate biosynthesis in Lacticaseibacillus casei
Subsystem of Lactobacillus casei KL1-Liu (Tjmoutinho/Lactobacillus), a genome-scale metabolic model of Lacticaseibacillus casei. It holds 4 reactions and 2 genes.
The model file names no subsystems; reactions are grouped by the subsystem or pathway that their identifiers have in BiGG, VMH, KEGG or MetaCyc, so a group may be only a fragment of its pathway.

reaction | equation | compartment | EC | gene rule | PMID
rxn01313_c: 5,6,7,8-tetrahydrobiopterin:NAD+ oxidoreductase | NADH + H+ + Dihydrobiopterin <=> NAD + Tetrahydrobiopterin | cytosol | 1.5.1.34, 1.6.99.7 | 1582_._26_._peg_._732 | -
rxn01314_c: 5,6,7,8-tetrahydrobiopterin:NADP+ oxidoreductase | NADPH + H+ + Dihydrobiopterin <=> NADP + Tetrahydrobiopterin | cytosol | 1.5.1.34 | 1582_._26_._peg_._732 | -
rxn01603_c: 7,8-dihydropteroate:L-glutamate ligase (ADP-forming) | ATP + L-Glutamate + Dihydropteroate => ADP + Phosphate + H+ + Dihydrofolate | cytosol | 6.3.2.12, 6.3.2.17 | 1582_._26_._peg_._875 and 1582_._26_._peg_._875 | -
rxn00689_c: Tetrahydrofolate:L-glutamate gamma-ligase (ADP-forming) | ATP + L-Glutamate + Tetrahydrofolate => ADP + Phosphate + H+ + THF-L-glutamate | cytosol | 6.3.2.17 | 1582_._26_._peg_._875 and 1582_._26_._peg_._875 | -

Genes: 1582_._26_._peg_._732, 1582_._26_._peg_._875